Pentose phosphate pathway in an organism or community that the file does not name
Subsystem of SRR9205580.asm1 (Gibbons-Lab/2021_microbiome_course_data), a genome-scale metabolic model of an organism or community that the file does not name. It holds 12 reactions and 11 genes.
The model file names no subsystems; reactions are grouped by the subsystem or pathway that their identifiers have in BiGG, VMH, KEGG or MetaCyc, so a group may be only a fragment of its pathway.

- D-Glucose 6-phosphate + NADP+ ⇌ 6-phospho-D-glucono-1,5-lactone + H+ + NADPH in the cytosol. Glucose 6-phosphate dehydrogenase (EC 1.1.1.363, 1.1.1.49), no gene assigned.
- 6-phospho-D-glucono-1,5-lactone + H2O → 6-Phospho-D-gluconate + H+ in the cytosol. 6-phosphogluconolactonase (EC 3.1.1.31), encoded by k141_46_324.
- 6-Phospho-D-gluconate → 2-Dehydro-3-deoxy-D-gluconate 6-phosphate + H2O in the cytosol. 6-phosphogluconate dehydratase (EC 4.2.1.12), encoded by k141_23_76.
- 2-Dehydro-3-deoxy-D-gluconate 6-phosphate → Glyceraldehyde 3-phosphate + Pyruvate in the cytosol. 2-dehydro-3-deoxy-phosphogluconate aldolase (EC 4.1.2.14, 4.1.2.55), no gene assigned.
- Glyceraldehyde 3-phosphate + Sedoheptulose 7-phosphate ⇌ D-Erythrose 4-phosphate + D-Fructose 6-phosphate in the cytosol. Transaldolase (EC 2.2.1.2), no gene assigned.
- Sedoheptulose 1,7-bisphosphate ⇌ Dihydroxyacetone phosphate + D-Erythrose 4-phosphate in the cytosol. Sedoheptulose 1,7-bisphosphate D-glyceraldehyde-3-phosphate-lyase (EC 4.1.2.13), encoded by k141_12_149.
- D-Erythrose 4-phosphate + D-Xylulose 5-phosphate ⇌ D-Fructose 6-phosphate + Glyceraldehyde 3-phosphate in the cytosol. Transketolase (EC 2.2.1.1), encoded by k141_28_267 or k141_28_60 or k141_39_96.
- Alpha-D-Ribose 5-phosphate + D-Xylulose 5-phosphate ⇌ Glyceraldehyde 3-phosphate + Sedoheptulose 7-phosphate in the cytosol. Transketolase (EC 2.2.1.1), encoded by k141_28_267 or k141_28_60 or k141_39_96.
- ATP + Sedoheptulose 7-phosphate → ADP + H+ + Sedoheptulose 1,7-bisphosphate in the cytosol. Phosphofructokinase (s7p) (EC 2.7.1.11), encoded by k141_27_32 or k141_34_245 or k141_34_56.
- 6-Phospho-D-gluconate + NADP+ → CO2 + NADPH + D-Ribulose 5-phosphate in the cytosol. Phosphogluconate dehydrogenase (EC 1.1.1.351, 1.1.1.44), no gene assigned.
- D-Ribulose 5-phosphate ⇌ D-Xylulose 5-phosphate in the cytosol. Ribulose 5-phosphate 3-epimerase (EC 5.1.3.1), encoded by k141_34_69.
- D-Glucose 6-phosphate ⇌ Beta D glucose 6 phosphate in the cytosol. Glucose 6 phosphate isomerase (EC 5.1.3.15, 5.3.1.9), encoded by k141_46_176.